One subsystem of Gut microbiome atlas model msp_0468, a genome-scale metabolic model of Firmicutes bacterium CAG:41 / [Clostridium] sp. 2789STDY5834935 & sp. 2789STDY5608853 (metagenomic species pangenome msp_0468): 6 reactions.
The model file names no subsystems; reactions are grouped by the subsystem or pathway that their identifiers have in BiGG, VMH, KEGG or MetaCyc, so a group may be only a fragment of its pathway.

1. L-Leucine:2-oxoglutarate aminotransferase, EC 2.6.1.42, 2.6.1.6, 2.6.1.67
   2-Oxoglutarate + L-Leucine <=> L-Glutamate + 4MOP  (cytosol)

2. L-Valine:2-oxoglutarate aminotransferase, EC 2.6.1.42, 2.6.1.6
   2-Oxoglutarate + L-Valine <=> L-Glutamate + 3-Methyl-2-oxobutanoate  (cytosol)

3. L-Isoleucine:2-oxoglutarate aminotransferase, EC 2.6.1.42
   2-Oxoglutarate + L-Isoleucine <=> L-Glutamate + 3MOP  (cytosol)

4. Propanoyl-CoA:carbon-dioxide ligase (ADP-forming), EC 6.4.1.3
   ATP + Propionyl-CoA + H2CO3 => ADP + Phosphate + H+ + D-methylmalonyl-CoA  (cytosol)

5. (S)-Methylmalonate semialdehyde:NAD+ oxidoreductase, EC 1.2.1.3
   H2O + NAD + 3-Oxo-2-methylpropanoate => NADH + 2 H+ + Methylmalonate  (cytosol)

6. 3-Methylbutanoyl-CoA:(acceptor) 2,3-oxidoreductase, EC 1.3.99.3, 1.3.99.10
   FADH2 + Dimethylacryloyl-CoA => FAD + Isovaleryl-CoA  (cytosol)

Subsystem: Valine, leucine and isoleucine degradation